One subsystem of Path2Models BMID000000141021, a genome-scale metabolic model of Borrelia afzelii (strain PKo): 35 reactions and 27 genes.
The model assigns no subsystems; reactions are grouped by the KEGG pathway of their KEGG reaction, so a group may be only a fragment of its pathway. Arrows are two-way because the pipeline did not curate directions.

1. ATP:pyruvate 2-O-phosphotransferase, EC 2.7.1.40
   pyruvate + ATP <-> H(+) + ADP + phosphoenolpyruvate  (intracellular)
   Genes: BAPKO_0357 or BAPKO_0492
   KEGG R00200

2. GTP:pyruvate 2-O-phosphotransferase, EC 2.7.1.40
   H(+) + pyruvate + GTP <-> H(+) + GDP(2-) + phosphoenolpyruvate  (intracellular)
   Genes: BAPKO_0357 or BAPKO_0492
   KEGG R00430

3. guanosine-3',5'-bis(diphosphate) 3'-diphosphohydrolase, EC 3.1.7.2
   H(+) + guanosine 3',5'-bis(diphosphate) + H2O <-> diphosphate(3-) + GDP(2-)  (intracellular)
   Genes: BAPKO_0200
   KEGG R00336

4. polyribonucleotide:phosphate guanylyltransferase, EC 2.7.7.8
   A 3'-phosphopolynucleotide + phosphate <-> GDP(2-) + A 3'-phosphopolynucleotide  (intracellular)
   Genes: BAPKO_0858
   KEGG R00439

5. polyribonucleotide:phosphate adenylyltransferase, EC 2.7.7.8
   A 3'-phosphopolynucleotide + phosphate <-> A 3'-phosphopolynucleotide + ADP  (intracellular)
   Genes: BAPKO_0858
   KEGG R00437

6. ATP:polynucleotide adenylyltransferase, EC 2.7.7.19, 2.7.7.48, 2.7.7.6
   ATP + A 3'-phosphopolynucleotide <-> diphosphate(3-) + A 3'-phosphopolynucleotide  (intracellular)
   Genes: BAPKO_0403 or BAPKO_0404 or BAPKO_0530
   KEGG R00435

7. GTP:RNA guanylyltransferase (DNA-directed), EC 2.7.7.48, 2.7.7.6
   A 3'-phosphopolynucleotide + GTP <-> diphosphate(3-) + A 3'-phosphopolynucleotide  (intracellular)
   Genes: BAPKO_0403 or BAPKO_0404 or BAPKO_0530
   KEGG R00441

8. ATP diphosphate-lyase (cyclizing; 3',5'-cyclic-AMP-forming), EC 4.6.1.1
   ATP <-> diphosphate(3-) + 3',5'-cyclic AMP(1-)  (intracellular)
   Genes: BAPKO_0767
   KEGG R00089

9. Deoxyadenosine 5'-triphosphate:DNA deoxynucleotidyltransferase (DNA-directed), EC 2.7.7.7
   diphosphate(3-) + DNA <-> dATP + DNA  (intracellular)
   Genes: BAPKO_0460 or BAPKO_0478 or BAPKO_0490 or BAPKO_0577 or BAPKO_0610 or BAPKO_0813
   KEGG R00375

10. ATP:dADP phosphotransferase, EC 2.7.4.6
   ATP + dADP <-> dATP + ADP  (intracellular)
   Genes: BAPKO_0492 or BAPKO_0357
   KEGG R01137

11. dATP:pyruvate 2-O-phosphotransferase, EC 2.7.1.40
   pyruvate + dATP <-> H(+) + dADP + phosphoenolpyruvate  (intracellular)
   Genes: BAPKO_0357 or BAPKO_0492
   KEGG R01138

12. ATP:dAMP phosphotransferase, EC 2.7.4.11, 2.7.4.3
   dADP + ADP <-> ATP + dAMP  (intracellular)
   Genes: BAPKO_0433
   KEGG R01547

13. dGTP:pyruvate 2-O-phosphotransferase, EC 2.7.1.40
   pyruvate + dGTP(3-) <-> H(+) + dGDP + phosphoenolpyruvate  (intracellular)
   Genes: BAPKO_0357 or BAPKO_0492
   KEGG R01858

14. ATP:dGDP phosphotransferase, EC 2.7.4.6
   H(+) + ATP + dGDP <-> dGTP(3-) + ADP  (intracellular)
   Genes: BAPKO_0492 or BAPKO_0357
   KEGG R01857

15. Deoxyguanosine 5'-triphosphate:DNA deoxynucleotidyltransferase (DNA-directed), EC 2.7.7.7
   diphosphate(3-) + DNA <-> dGTP(3-) + DNA  (intracellular)
   Genes: BAPKO_0460 or BAPKO_0478 or BAPKO_0490 or BAPKO_0577 or BAPKO_0610 or BAPKO_0813
   KEGG R00376

16. 2'-Deoxyguanosine 5'-triphosphate diphosphohydrolase, EC 3.5.4.25, 3.6.1.-, 3.6.1.19, 3.6.1.23, 3.6.1.55, 3.6.1.56
   H2O + dGTP(3-) <-> H(+) + diphosphate(3-) + dGMP(2-)  (intracellular)
   Genes: BAPKO_0256
   KEGG R01855

17. AMP:diphosphate phospho-D-ribosyltransferase, EC 2.4.2.7, 2.4.2.8
   adenine + 5-phosphoribosyl diphosphate <-> diphosphate(3-) + AMP  (intracellular)
   Genes: BAPKO_0826
   KEGG R00190

18. Xanthosine-5'-phosphate:ammonia ligase (AMP-forming), EC 6.3.4.1, 6.3.5.2
   2 H(+) + diphosphate(3-) + GMP(3-) + AMP <-> NH4(+) + 5'-xanthylate(2-) + ATP  (intracellular)
   Genes: BAPKO_5017
   KEGG R01230

19. Adenine aminohydrolase, EC 3.5.4.2
   H(+) + adenine + H2O <-> NH4(+) + hypoxanthine  (intracellular)
   Genes: BAPKO_3033
   KEGG R01244

20. IMP:NAD+ oxidoreductase, EC 1.1.1.205
   H(+) + NADH(2-) + 5'-xanthylate(2-) <-> IMP(2-) + H2O + NAD(+)  (intracellular)
   Genes: BAPKO_5016
   KEGG R01130

21. Inosine 5'-triphosphate pyrophosphohydrolase, EC 3.6.1.-, 3.6.1.19, 3.6.1.8
   H2O + ITP(3-) <-> H(+) + diphosphate(3-) + IMP(2-)  (intracellular)
   Genes: BAPKO_0256
   KEGG R00720

22. Xanthosine-5'-phosphate:L-glutamine amido-ligase (AMP-forming), EC 6.3.4.1, 6.3.5.2
   H2O + 5'-xanthylate(2-) + ATP + L-glutamine zwitterion <-> 2 H(+) + diphosphate(3-) + GMP(3-) + AMP + L-glutamate  (intracellular)
   Genes: BAPKO_5017
   KEGG R01231

23. GTP diphosphohydrolase (diphosphate-forming), EC 3.5.4.25, 3.6.1.19, 3.6.1.55, 3.6.1.8, 3.6.1.9
   H2O + GTP <-> H(+) + diphosphate(3-) + GMP(3-)  (intracellular)
   Genes: BAPKO_0256
   KEGG R00426

24. GMP:diphosphate 5-phospho-alpha-D-ribosyltransferase, EC 2.4.2.22, 2.4.2.7, 2.4.2.8
   guanine + 5-phosphoribosyl diphosphate <-> diphosphate(3-) + GMP(3-)  (intracellular)
   Genes: BAPKO_0826
   KEGG R01229

25. XTP pyrophosphohydrolase, EC 3.6.1.-, 3.6.1.19
   H(+) + diphosphate(3-) + 5'-xanthylate(2-) <-> XTP(3-) + H2O  (intracellular)
   Genes: BAPKO_0256
   KEGG R02720

26. 2'-Deoxyinosine-5'-triphosphate pyrophosphohydrolase, EC 3.6.1.-, 3.6.1.19
   dITP + H2O <-> H(+) + diphosphate(3-) + dIMP  (intracellular)
   Genes: BAPKO_0256
   KEGG R03531

27. GTP diphosphate-lyase (cyclizing; 3',5'-cyclic-GMP-forming), EC 4.6.1.1, 4.6.1.2
   diphosphate(3-) + 3',5'-cyclic GMP(1-) <-> GTP  (intracellular)
   Genes: BAPKO_0767
   KEGG R00434

28. 1-(5'-Phosphoribosyl)-5-amino-4-imidazolecarboxamide:pyrophosphate phosphoribosyltransferase, EC 2.4.2.7
   5-phosphoribosyl diphosphate + 5-amino-4-imidazolecarboxyamide <-> diphosphate(3-) + 5-amino-1-(5-phospho-D-ribosyl)imidazole-4-carboxamide(2-)  (intracellular)
   Genes: BAPKO_0826
   KEGG R04378

29. ATP:GDP phosphotransferase, EC 2.7.4.6, 2.7.4.8
   H(+) + GTP + ADP <-> ATP + GDP(2-)  (intracellular)
   Genes: BAPKO_0492 or BAPKO_0357
   KEGG R00330

30. ATP:D-ribose-5-phosphate diphosphotransferase, EC 2.7.6.1
   H(+) + AMP + 5-phosphoribosyl diphosphate <-> ATP + D-ribose 5-phosphate  (intracellular)
   Genes: BAPKO_0573
   KEGG R01049

31. ATP:ADP phosphatransferase, EC 2.4.2.12, 2.7.4.6, 3.6.4.10
   ATP + ADP <-> ATP + ADP  (intracellular)
   Genes: BAPKO_0492 or BAPKO_0357
   KEGG R00124

32. ATP:AMP phosphotransferase, EC 2.7.4.3
   AMP + ATP <-> 2 ADP  (intracellular)
   Genes: BAPKO_0433
   KEGG R00127

33. ATP:IDP phosphotransferase, EC 2.7.4.6
   H(+) + ATP + IDP <-> ITP(3-) + ADP  (intracellular)
   Genes: BAPKO_0492
   KEGG R00722

34. ATP:dIDP phosphotransferase, EC 2.7.4.6
   dIDP + ATP <-> dITP + ADP  (intracellular)
   Genes: BAPKO_0492
   KEGG R03530

35. ATP phosphohydrolase, EC 3.6.3.6
   H2O + ATP <-> H(+) + ADP + phosphate  (intracellular)
   Genes: BAPKO_0091 or BAPKO_0092 or BAPKO_0093 or BAPKO_0094 or BAPKO_0095 or BAPKO_0097
   KEGG R00086

Genes: BAPKO_0357, BAPKO_0492, BAPKO_0573, BAPKO_0858, BAPKO_0767, BAPKO_0403, BAPKO_0404, BAPKO_0530, BAPKO_0460, BAPKO_0478, BAPKO_0490, BAPKO_0577, BAPKO_0610, BAPKO_0813, BAPKO_0433, BAPKO_0826, BAPKO_3033, BAPKO_5016, BAPKO_5017, BAPKO_0200, BAPKO_0256, BAPKO_0091, BAPKO_0092, BAPKO_0093, BAPKO_0094, BAPKO_0095, BAPKO_0097

Subsystem: Purine metabolism